# Cardiolipin Biosynthesis CL(20:2(11Z,14Z)/20:2(11Z,14Z)/22:6(4Z,7Z,10Z,13Z,16Z,19Z)/20:5(5Z,8Z,11Z,14Z,17Z)) (SMP0712956)

Organism: Rattus norvegicus
Category: Metabolite Pathway / Metabolic

## Summary
Cardiolipin (CL) is an important component of the inner mitochondrial membrane where it constitutes about 20% of the total lipid composition. It is essential for the optimal function of numerous enzymes that are involved in mitochondrial energy metabolism (Wikipedia). Cardiolipin biosynthesis occurs mainly in the mitochondria, but there also exists an alternative synthesis route for CDP-diacylglycerol that takes place in the endoplasmic reticulum. This second route may supplement this pathway. All membrane-localized enzymes are coloured dark green in the image. First, dihydroxyacetone phosphate (or glycerone phosphate) from glycolysis is used by the cytosolic enzyme glycerol-3-phosphate dehydrogenase [NAD(+)] to synthesize sn-glycerol 3-phosphate. Second, the mitochondrial outer membrane enzyme glycerol-3-phosphate acyltransferase esterifies an acyl-group to the sn-1 position of sn-glycerol 3-phosphate to form 1-acyl-sn-glycerol 3-phosphate (lysophosphatidic acid or LPA). Third, the enzyme 1-acyl-sn-glycerol-3-phosphate acyltransferase converts LPA into phosphatidic acid (PA or 1,2-diacyl-sn-glycerol 3-phosphate) by esterifying an acyl-group to the sn-2 position of the glycerol backbone. PA is then transferred to the inner mitochondrial membrane to continue cardiolipin synthesis. Fourth, magnesium-dependent phosphatidate cytidylyltransferase catalyzes the conversion of PA into CDP-diacylglycerol. Fifth, CDP-diacylglycerol--glycerol-3-phosphate 3-phosphatidyltransferase synthesizes phosphatidylglycerophosphate (PGP). Sixth, phosphatidylglycerophosphatase and protein-tyrosine phosphatase dephosphorylates PGP to form phosphatidylglycerol (PG). Last, cardiolipin synthase catalyzes the synthesis of cardiolipin by transferring a phosphatidyl group from a second CDP-diacylglycerol to PG. It requires a divalent metal cation cofactor.

## References
PMID 15057822, PMID 22673903, PMID 15489334, PMID 15632090